Staphylococcus_aureus_subsp._aureus_N315_SEED_model (yw595/SEED): Sucrose utilization
Organism: Staphylococcus aureus subsp. aureus N315
3 reactions and 2 genes.

1. Raffinose fructohydrolase (rxn01737), EC 3.2.1.26
   H2O + Melitose ⇌ D-Fructose + Melibiose  (cytosol)
   Genes: peg.1911

2. ATP:D-fructose 6-phosphotransferase (rxn00547), EC 2.7.1.1
   ATP + D-Fructose ⇌ ADP + D-fructose-6-phosphate  (cytosol)
   Genes: peg.1910

3. Sucrose 6-phosphate fructohydrolase (rxn02760), EC 3.2.1.26
   H2O + 6-Phosphosucrose ⇌ D-glucose-6-phosphate + D-Fructose  (cytosol)
   Genes: peg.1911

Genes: peg.1911, peg.1910